One subsystem of ipfasbml (Nexia23/Plasmodium_abs_FBA), a genome-scale metabolic model of Plasmodium falciparum 3D7: 242 reactions.

Boundary reactions, extracellular, both ways: H2O; Oxygen; Orthophosphate; CO2; Diphosphate; NH3; S-Adenosyl-L-methionine; S-Adenosyl-L-homocysteine; Pyruvate; L-Glutamate; 2-Oxoglutarate; Hydrogen peroxide; D-Glucose; Acetate; Oxaloacetate; Glycine; L-Alanine; L-Lysine; L-Aspartate; Glutathione; Formate; Sulfate; L-Arginine; L-Glutamine; L-Serine; Formaldehyde; L-Methionine; L-Ornithine; L-Tryptophan; L-Phenylalanine; H+; L-Tyrosine; Acetaldehyde; Urea; D-Fructose; L-Cysteine; Tetrahydrofolate; Uracil; Choline; Glycerol; Fumarate; L-Leucine; Glutathione disulfide; Methanol; L-Histidine; myo-Inositol; 5,10-Methylenetetrahydrofolate; Adenine; L-Proline; (S)-Malate; L-Asparagine; L-Homocysteine; Citrate; D-Mannose; Propanoate; Phenylpyruvate; 5'-Methylthioadenosine; Benzoate; L-Valine; L-Threonine; Ethanolamine; Adenosine; 10-Formyltetrahydrofolate; Guanine; Hexadecanoic acid; Pyridoxal; Chorismate; Nicotinate; Riboflavin; (R)-Lactate; Hypoxanthine; HCO3-; Inosine; Orotate; Uridine; DL-Glutamate; Isocitrate; Pyridoxine; D-Glucosamine; (S)-Dihydroorotate; Retinal; Thiamine; Xanthine; Dihydrofolate; cis-Aconitate; N-Carbamoyl-L-aspartate; Retinol; Allantoate; Folate; L-Cysteate; Pyridoxamine; Triphosphate; Deoxyadenosine; 4-Aminobenzoate; D-Glyceraldehyde; Coniferyl alcohol; (-)-Ureidoglycolate; 3-Sulfino-L-alanine; 1,2-Diacyl-sn-glycerol; gamma-L-Glutamyl-L-cysteine; Spermine; 4-Nitrophenol; Dihydropteroate; Mercaptopyruvate; Protoporphyrinogen IX; S-Adenosylmethioninamine; trans-4-Hydroxy-L-proline; L-Glutamate 5-semialdehyde; 3-(4-Hydroxyphenyl)pyruvate; 4-Amino-5-hydroxymethyl-2-methylpyrimidine; 2-Amino-4-hydroxy-6-hydroxymethyl-7,8-dihydropteridine; Cys-Gly; Selenide; Cadaverine; Trypanothione; Sinapyl alcohol; 6-Mercaptopurine; 4-Coumaryl alcohol; 2-Succinylbenzoate; 2-Hydroxy-3-phenylpropenoate; Protein asparagine; Trypanothione disulfide; Coproporphyrinogen III; (R)-S-Lactoylglutathione; 6-Pyruvoyltetrahydropterin; (S)-1-Pyrroline-5-carboxylate; L-1-Pyrroline-3-hydroxy-5-carboxylate; L-Selenomethionine; 2-Hydroxy-3-(4-hydroxyphenyl)propenoate; Deoxyinosine; 3-Sulfinylpyruvate; 3-Sulfopyruvate; Se-Adenosylselenomethionine; Se-Adenosyl-L-selenohomocysteine; Selenate; Selenohomocysteine; Methaneselenol; S-Substituted L-cysteine; R-S-Cysteinylglycine; Nicotinate D-ribonucleoside; D-4-Hydroxy-2-oxoglutarate; L-erythro-4-Hydroxyglutamate; Thioguanine; 5-FU; Tetrahydrofolyl-[Glu](2); 4-Amino-4-deoxychorismate; 5-Hydroxyconiferyl alcohol; p-Hydroxyphenyl lignin; Guaiacyl lignin; Syringyl lignin.
Boundary reactions, extracellular, both ways: 5-Hydroxy-guaiacyl lignin; Aminopropylcadaverine; 6-Methylmercaptopurine; 5-Fluorouridine; Tryparedoxin; Tryparedoxin disulfide; 9-cis-Retinal; 9-cis-Retinol; 2-Oxobutanoate; Nicotinamide; (S)-Lactate; Deoxyguanosine; Guanosine; Cytidine; Deoxyuridine; Deoxycytidine; Xanthosine; N-Ribosylnicotinamide; 3-Mercaptolactate; 2-Hydroxybutanoic acid; (2R)-3-Sulfolactate; Doxifluridine; N-D-Ribosylpurine; Purine; 5''-Deoxy-5-fluorocytidine; Purine deoxyribonucleoside; Oxyhemoglobin; Triacylglycerol; (9Z)-Octadecenoic acid; Octadecanoic acid; Linoleate; Tetradecanoic acid; 5-Methyltetrahydrofolate; Nitrite; Pantothenate; Succinate; Sulfite; Lipoate; Heme; Heme A; Heme O; Sulfur donor; Fe2+; 5'-Deoxyadenosine; Acceptor; Reduced acceptor; Carboxylate; Sphinganine; 3-Dehydrosphinganine; N-Acylsphingosine; Dihydroceramide; 5,10-Methenyltetrahydrofolate; 4-Hydroxybenzoate; Dodecanoic acid; Glyoxylate; Glycerone; Glycolaldehyde; 2-Amino-4-hydroxy-6-(D-erythro-1,2,3-trihydroxypropyl)-7,8-dihydropteridine; Arachidonate; Sphingosine; 1-Acylglycerol; 2-Acylglycerol; Pantetheine; N-((R)-Pantothenoyl)-L-cysteine; (9Z,12Z,15Z)-Octadecatrienoic acid; 8-Amino-7-oxononanoate; 1-Alkyl-2-acylglycerol; 1-Alkenyl-2-acylglycerol; L-2-Amino-3-oxobutanoic acid; H passed ETC; Apoprotein; Reduced ferredoxin; Oxidized ferredoxin; Thioredoxin; Thioredoxin disulfide; Ferricytochrome b5; Ferrocytochrome b5; ROH; Selenite; ROOH; Methylselenic acid; 5-Aminolevulinate; 1-Alkyl-2-acetyl-sn-glycerol; 4-Aminobutanoate.
Boundary reactions, extracellular, leaves the system: Putrescine; Spermidine.
Boundary reactions, extracellular, enters the system: L-Isoleucine; Cholesterol; Biotin; Methylcobalamin.
Boundary reactions, extracellular, closed by default: Succinate semialdehyde.
Boundary reactions, cytoplasm, leaves the system: Biomass.

Subsystem: drains / exchanges